# Carbon fixation in photosynthetic organisms - Xylella fastidiosa Temecula1
KEGG pathway xft00710
Organism: Xylella fastidiosa Temecula1 (Prokaryotes > Bacteria > other Gammaproteobacteria > Xylella)
The steps and any description are KEGG's general ones. This genome's genes are matched to them by orthology.
Class: Metabolism > Energy metabolism

[Reductive pentose phosphate cycle (Calvin cycle) (module M00165, partly present)]
1) CO2 + D-Ribulose 1,5-bisphosphate => 3-Phospho-D-glycerate. Reaction R00024. No gene is listed for this step.
2) 3-Phospho-D-glycerate => 3-Phospho-D-glyceroyl phosphate. ATP + 3-Phospho-D-glycerate <=> ADP + 3-Phospho-D-glyceroyl phosphate (R01512, EC 2.7.2.3). Catalysed by phosphoglycerate kinase: pgk (PD_1847).
3) 3-Phospho-D-glyceroyl phosphate => D-Glyceraldehyde 3-phosphate. D-Glyceraldehyde 3-phosphate + Orthophosphate + NAD+ <=> 3-Phospho-D-glyceroyl phosphate + NADH + H+ (R01061, EC 1.2.1.12). Catalysed by glyceraldehyde 3-phosphate dehydrogenase (phosphorylating): gapA (PD_1626).
4) D-Glyceraldehyde 3-phosphate <=> Glycerone phosphate (R01015, EC 5.3.1.1). Catalysed by triosephosphate isomerase (TIM): tpiA (PD_0245).
5) D-Glyceraldehyde 3-phosphate + Glycerone phosphate => D-Fructose 1,6-bisphosphate. D-Fructose 1,6-bisphosphate <=> Glycerone phosphate + D-Glyceraldehyde 3-phosphate (R01068, EC 4.1.2.13). Catalysed by fructose-bisphosphate aldolase, class I: fbaB (PD_1845).
6) D-Fructose 1,6-bisphosphate => D-Fructose 6-phosphate. Reaction R00762. No gene is listed for this step.
7) D-Fructose 6-phosphate + D-Glyceraldehyde 3-phosphate <=> D-Erythrose 4-phosphate + D-Xylulose 5-phosphate (R01067, EC 2.2.1.1). Catalysed by transketolase: tktA (PD_0861).
8) D-Erythrose 4-phosphate + Glycerone phosphate => Sedoheptulose 1,7-bisphosphate. Sedoheptulose 1,7-bisphosphate <=> Glycerone phosphate + D-Erythrose 4-phosphate (R01829, EC 4.1.2.13). Catalysed by fructose-bisphosphate aldolase, class I: fbaB.
9) From the product of step 7: D-Erythrose 4-phosphate + D-Fructose 6-phosphate => Sedoheptulose 7-phosphate + D-Glyceraldehyde 3-phosphate. Reaction R08575. No gene is listed for this step.
10) From the product of step 8: Sedoheptulose 1,7-bisphosphate => Sedoheptulose 7-phosphate. Reaction R01845. No gene is listed for this step.
11) Sedoheptulose 7-phosphate + D-Glyceraldehyde 3-phosphate <=> D-Ribose 5-phosphate + D-Xylulose 5-phosphate (R01641, EC 2.2.1.1). Catalysed by transketolase: tktA.
12) D-Ribose 5-phosphate <=> D-Ribulose 5-phosphate (R01056, EC 5.3.1.6). Catalysed by ribose 5-phosphate isomerase A: rpiA (PD_0797).
13) From the product of step 11: D-Xylulose 5-phosphate => D-Ribulose 5-phosphate. D-Ribulose 5-phosphate <=> D-Xylulose 5-phosphate (R01529, EC 5.1.3.1). Catalysed by ribulose-phosphate 3-epimerase: rpe (PD_0168).
14) D-Ribulose 5-phosphate => D-Ribulose 1,5-bisphosphate. Reaction R01523. No gene is listed for this step.

[Further reactions]
  Oxaloacetate => (S)-Malate. (S)-Malate + NAD+ <=> Oxaloacetate + NADH + H+ (R00342, EC 1.1.1.37). Catalysed by malate dehydrogenase: mdh (PD_0492).
  (S)-Malate <=> Pyruvate + CO2. (S)-Malate + NADP+ <=> Pyruvate + CO2 + NADPH + H+ (R00216, EC 1.1.1.40). Catalysed by malate dehydrogenase (oxaloacetate-decarboxylating)(NADP+): maeB (PD_0272).
